One subsystem of GCA_003269275.1 (dienerlab/2026_strain_course), a genome-scale metabolic model of an organism or community that the file does not name: 33 reactions and 1 gene.

reaction | equation | compartment | EC | gene rule | PMID
Butanoate:CoA ligase (AMP-forming) | ATP + CoA + Butyrate → PPi + H+ + AMP + Butyryl-CoA | cytosol | 6.2.1.2, 6.2.1.3 | QLTS01000002_1_140 | -
Palmitate:CoA ligase (AMP-forming) | ATP + CoA + Palmitate → PPi + H+ + AMP + Palmitoyl-CoA | cytosol | 6.2.1.2, 6.2.1.3 | QLTS01000002_1_140 | -
FACOAL140(ISO) | ATP + CoA + fa1 → PPi + AMP + fa1coa | cytosol | 6.2.1.2, 6.2.1.3 | QLTS01000002_1_140 | -
FACOAL150(anteiso) | ATP + CoA + fa4 → PPi + AMP + fa4coa | cytosol | 6.2.1.2, 6.2.1.3 | QLTS01000002_1_140 | -
FACOAL150(ISO) | ATP + CoA + fa3 → PPi + AMP + fa3coa | cytosol | 6.2.1.2, 6.2.1.3 | QLTS01000002_1_140 | -
FACOAL160(ISO) | ATP + CoA + fa6 → PPi + AMP + fa6coa | cytosol | 6.2.1.2, 6.2.1.3 | QLTS01000002_1_140 | -
FACOAL170(anteiso) | ATP + CoA + fa12 → PPi + AMP + fa12coa | cytosol | 6.2.1.2, 6.2.1.3 | QLTS01000002_1_140 | -
FACOAL170(ISO) | ATP + CoA + fa11 → PPi + AMP + fa11coa | cytosol | 6.2.1.2, 6.2.1.3 | QLTS01000002_1_140 | -
acyl-coenzyme A ligase | ATP + CoA + Myristic acid → PPi + H+ + AMP + Myristoyl-CoA | cytosol | 6.2.1.2, 6.2.1.3 | QLTS01000002_1_140 | -
fatty-acid-CoA ligase (decanoate transport via vectoral Co-A coupling) | ATP [cytosol] + CoA [cytosol] + H+ [extracellular space] + Decanoate [extracellular space] → PPi [cytosol] + 2 H+ [cytosol] + AMP [cytosol] + Decanoyl-CoA [cytosol] | several | 6.2.1.2, 6.2.1.3 | QLTS01000002_1_140 | -
fatty-acid-CoA ligase (dodecanoate transport via vectoral Co-A coupling) | ATP [cytosol] + CoA [cytosol] + H+ [extracellular space] + ddca [extracellular space] → PPi [cytosol] + 2 H+ [cytosol] + AMP [cytosol] + Lauroyl-CoA [cytosol] | several | 6.2.1.2, 6.2.1.3 | QLTS01000002_1_140 | -
fatty-acid-CoA ligase (tetradecanoate transport via vectoral Co-A coupling) | ATP [cytosol] + CoA [cytosol] + H+ [extracellular space] + Myristic acid [extracellular space] → PPi [cytosol] + 2 H+ [cytosol] + AMP [cytosol] + Myristoyl-CoA [cytosol] | several | 6.2.1.2, 6.2.1.3 | QLTS01000002_1_140 | -
fatty-acid-CoA ligase (tetradecenoate transport via vectoral Co-A coupling) | ATP [cytosol] + CoA [cytosol] + H+ [extracellular space] + tetradecenoate [extracellular space] → PPi [cytosol] + H+ [cytosol] + AMP [cytosol] + Tetradecenoyl-CoA [cytosol] | several | 6.2.1.2, 6.2.1.3 | QLTS01000002_1_140 | -
fatty-acid-CoA ligase (hexadecanoate transport via vectoral Co-A coupling) | ATP [cytosol] + CoA [cytosol] + H+ [extracellular space] + Palmitate [extracellular space] → PPi [cytosol] + 2 H+ [cytosol] + AMP [cytosol] + Palmitoyl-CoA [cytosol] | several | 6.2.1.2, 6.2.1.3 | QLTS01000002_1_140 | -
fatty-acid-CoA ligase (hexadecenoate transport via vectoral Co-A coupling) | ATP [cytosol] + CoA [cytosol] + H+ [extracellular space] + hexadecenoate [extracellular space] → PPi [cytosol] + H+ [cytosol] + AMP [cytosol] + Hexadecenoyl-CoA [cytosol] | several | 6.2.1.2, 6.2.1.3 | QLTS01000002_1_140 | -
fatty-acid-CoA ligase (octadecanoate transport via vectoral Co-A coupling) | ATP [cytosol] + CoA [cytosol] + H+ [extracellular space] + ocdca [extracellular space] → PPi [cytosol] + 2 H+ [cytosol] + AMP [cytosol] + strcoa [cytosol] | several | 6.2.1.2, 6.2.1.3 | QLTS01000002_1_140 | -
fatty-acid-CoA ligase (octadecenoate transport via vectoral Co-A coupling) | ATP [cytosol] + CoA [cytosol] + H+ [extracellular space] + octadecenoate [extracellular space] → PPi [cytosol] + H+ [cytosol] + AMP [cytosol] + Octadecenoyl-CoA [cytosol] | several | 6.2.1.2, 6.2.1.3 | QLTS01000002_1_140 | -
fatty-acid-CoA ligase (hexanoate transport via vectoral Co-A coupling) | ATP [cytosol] + CoA [cytosol] + H+ [extracellular space] + Hexanoate [extracellular space] → PPi [cytosol] + 2 H+ [cytosol] + AMP [cytosol] + Hexanoyl-CoA [cytosol] | several | 6.2.1.2, 6.2.1.3 | QLTS01000002_1_140 | -
fatty-acid-CoA ligase (octanoate transport via vectoral Co-A coupling) | ATP [cytosol] + CoA [cytosol] + H+ [extracellular space] + octanoate [extracellular space] → PPi [cytosol] + 2 H+ [cytosol] + AMP [cytosol] + Octanoyl-CoA [cytosol] | several | 6.2.1.2, 6.2.1.3 | QLTS01000002_1_140 | -
octanoyl-CoA ligase | ATP + CoA + octanoate → PPi + H+ + AMP + Octanoyl-CoA | cytosol | 6.2.1.2, 6.2.1.3 | QLTS01000002_1_140 | -
fatty-acid--CoA ligase (octadecynoate) | ATP + CoA + octadecynoate → PPi + AMP + Octadecynoyl-CoA | cytosol | 6.2.1.2, 6.2.1.3 | QLTS01000002_1_140 | -
acyl-coenzyme A ligase | ATP + CoA + ocdca → PPi + H+ + AMP + strcoa | cytosol | 6.2.1.2, 6.2.1.3 | QLTS01000002_1_140 | -
acyl-coenzyme A ligase | ATP + CoA + ddca → PPi + H+ + AMP + Lauroyl-CoA | cytosol | 6.2.1.2, 6.2.1.3 | QLTS01000002_1_140 | -
fatty-acid--CoA ligase (decanoate), peroxisomal | ATP + CoA + Decanoate → PPi + H+ + AMP + Decanoyl-CoA | cytosol | 6.2.1.2, 6.2.1.3 | QLTS01000002_1_140 | -
fatty-acid--CoA ligase (Iso-C16:1) | ATP + CoA + Fatty acid (Iso-C16:1) ⇌ PPi + H+ + AMP + Iso-C16:1 CoA | cytosol | 6.2.1.2, 6.2.1.3 | QLTS01000002_1_140 | -
fatty-acid--CoA ligase (anteiso-C17:1) | ATP + CoA + Fatty acid (Anteiso-C17:1) ⇌ PPi + H+ + AMP + Anteiso-C17:1 CoA | cytosol | 6.2.1.2, 6.2.1.3 | QLTS01000002_1_140 | -
fatty-acid--CoA ligase (Iso-C17:1) | ATP + CoA + Fatty acid (Iso-C17:1) ⇌ PPi + H+ + AMP + Iso-C17:1 CoA | cytosol | 6.2.1.2, 6.2.1.3 | QLTS01000002_1_140 | -
fatty-acid--CoA ligase (Iso-C14:0) | ATP + CoA + fa1 → PPi + AMP + Iso-C14:0 CoA | cytosol | 6.2.1.2, 6.2.1.3 | QLTS01000002_1_140 | -
fatty-acid--CoA ligase (anteiso-C15:0) | ATP + CoA + fa4 → PPi + AMP + Anteiso-C15:0 CoA | cytosol | 6.2.1.2, 6.2.1.3 | QLTS01000002_1_140 | -
fatty-acid--CoA ligase (Iso-C15:0) | ATP + CoA + fa3 → PPi + AMP + Iso-C15:0 CoA | cytosol | 6.2.1.2, 6.2.1.3 | QLTS01000002_1_140 | -
fatty-acid--CoA ligase (Iso-C16:0) | ATP + CoA + fa6 → PPi + AMP + Iso-C16:0 CoA | cytosol | 6.2.1.2, 6.2.1.3 | QLTS01000002_1_140 | -
fatty-acid--CoA ligase (Iso-C17:0) | ATP + CoA + fa11 → PPi + AMP + Iso-C17:0 CoA | cytosol | 6.2.1.2, 6.2.1.3 | QLTS01000002_1_140 | -
acyl coa transferase (c18:1(c9)) | ATP + CoA + Oleate → PPi + H+ + AMP + cis-octadec-9-enoyl-coa | cytosol | 6.2.1.2, 6.2.1.3 | QLTS01000002_1_140 | -

Subsystem: wax esters biosynthesis II